AGORA2 Escherichia coli 2846750: Methane metabolism
Organism: Escherichia coli 2846750
5 reactions and 7 genes.

- D-arabino-6-Phospho-hex-3-ulose ⇌ D-Fructose 6-phosphate in the cytosol. 6-phospho-3-hexuloisomerase (EC 5.3.1.27), encoded by EC2846750_RS19305 or WP_004096521.1 or WP_001149581.1. MetaNetX MNXR85335.
- alpha,beta-Dihydroxyethyl-ThDP + formaldehyde ⇌ glycerone + H+ + Thiamine diphosphate in the cytosol. alpha,beta-Dihydroxyethyl-TPP:formaldehyde glycolaldehydetransferase, encoded by WP_000006794.1.
- formaldehyde + D-xylulose 5-phosphate(2-) ⇌ glycerone + Glyceraldehyde 3-phosphate in the cytosol. D-Xylulose-5-phosphate:formaldehyde glycolaldehydetransferase, encoded by WP_000006794.1.
- hydroxymethylglutathione + NAD+ ⇌ S-formylglutathionate(1-) + H+ + NADH in the cytosol. formaldehyde dehydrogenase (EC 1.1.1, 1.1.1.284), encoded by EC2846750_RS01845 or WP_000842102.1. MetaNetX MNXR2062.
- S-(hydroxymethyl)glutathione(1-) + NADP+ ⇌ S-formylglutathionate(1-) + H+ + NADPH in the cytosol. S-(hydroxymethyl)glutathione:NADP+ oxidoreductase (EC 1.1.1.284), encoded by WP_001704868.1 or (EC2846750_RS01845 or WP_000842102.1). MetaNetX MNXR8605.